Pathway: Sulfur cycle - Campylobacter corcagiensis
KEGG pathway ccor01320
Organism: Campylobacter corcagiensis (Prokaryotes > Bacteria > Campylobacterota > Campylobacter)
The steps and any description are KEGG's general ones. This genome's genes are matched to them by orthology.
Class: Pathway map

[Reactions]
- Sulfate => Adenylyl sulfate. ATP + Sulfate <=> Diphosphate + Adenylyl sulfate (R00529, EC 2.7.7.4). Catalysed by sulfate adenylyltransferase: sat (CCORG_1319).
- Thiosulfate => Tetrathionate. 2 Thiosulfate + 2 Ferricytochrome c <=> Tetrathionate + 2 Ferrocytochrome c (R00029, EC 1.8.2.2). Catalysed by thiosulfate dehydrogenase: CCORG_1584.
- Hydrogen sulfide => L-Cysteine. O-Acetyl-L-serine + Hydrogen sulfide <=> L-Cysteine + Acetate (R00897, EC 2.5.1.47). Catalysed by cysteine synthase: cysK (CCORG_0599).

[Modules complete in this genome]
- Cysteine biosynthesis, serine => cysteine (M00021)
